Organism: Mus musculus
Category: Metabolite Pathway / Metabolic
Propagated by homology from SMP0026698

## Description
A triglyceride (TG, triacylglycerol, TAG, or triacylglyceride) is an ester derived from glycerol and three fatty acids. Triglycerides are the main constituents of body fat in humans and other animals, as well as vegetable fat. They are also present in the blood to enable the bidirectional transference of adipose fat and blood glucose from the liver, and are a major component of human skin oils (Wikipedia). De novo biosynthesis of triglycerides is also known as the phosphatidic acid pathway, and it is mainly associated with the liver and adipose tissue. All membrane-localized enzymes are coloured dark green in the image. First, dihydroxyacetone phosphate (or glycerone phosphate) from glycolysis is used by the cytosolic enzyme glycerol-3-phosphate dehydrogenase [NAD(+)] to synthesize sn-glycerol 3-phosphate. Second, the mitochondrial outer membrane enzyme glycerol-3-phosphate acyltransferase esterifies an acyl-group to the sn-1 position of sn-glycerol 3-phosphate to form 1-acyl-sn-glycerol 3-phosphate (lysophosphatidic acid or LPA). The next three steps are localized to the endoplasmic reticulum membrane. The enzyme 1-acyl-sn-glycerol-3-phosphate acyltransferase converts LPA into phosphatidic acid (1,2-diacyl-sn-glycerol 3-phosphate) by esterifying an acyl-group to the sn-2 position of the glycerol backbone. Next, magnesium-dependent phosphatidate phosphatase catalyzes the conversion of phosphatidic acid into diacylglycerol. Last, the enzyme diacylglycerol O-acyltransferase synthesizes triacylglycerol from diacylglycerol and a fatty acyl-CoA.

## Steps
1. NADH + Dihydroxyacetone phosphate + Hydrogen Ion => NAD + Glycerol 3-phosphate; catalysed by Glycerol-3-phosphate dehydrogenase [NAD(+)], cytoplasmic (Gpd1)
2. Decanoyl-CoA + Glycerol 3-phosphate => Coenzyme A + LPA(10:0/0:0); catalysed by Glycerol-3-phosphate acyltransferase 1, mitochondrial (Gpam)
3. Transport: LPA(10:0/0:0) [Mitochondrial Outer Membrane] => LPA(10:0/0:0) [Endoplasmic Reticulum Membrane]
4. LPA(10:0/0:0) + Decanoyl-CoA => Coenzyme A + PA(10:0/10:0); catalysed by 1-acyl-sn-glycerol-3-phosphate acyltransferase beta (Agpat2)
5. Water + PA(10:0/10:0) => DG(10:0/10:0/0:0) + Phosphate; catalysed by Phosphatidate phosphatase LPIN1 (Lpin1)
6. DG(10:0/10:0/0:0) + Heptadecanoyl-CoA => Coenzyme A + TG(10:0/10:0/17:0); catalysed by Diacylglycerol O-acyltransferase 1 (Dgat1)

## Linked pathways
Glycolysis via Dihydroxyacetone phosphate

## Proteins
Diacylglycerol O-acyltransferase 1 (Dgat1, Q9Z2A7); Glycerol-3-phosphate acyltransferase 1, mitochondrial (Gpam, Q61586); Phosphatidate phosphatase LPIN1 (Lpin1, Q91ZP3); 1-acyl-sn-glycerol-3-phosphate acyltransferase beta (Agpat2, Q8K3K7); Glycerol-3-phosphate dehydrogenase [NAD(+)], cytoplasmic (Gpd1, P13707)

## Metabolites
Coenzyme A; DG(10:0/10:0/0:0); Decanoyl-CoA; Dihydroxyacetone phosphate; Glycerol 3-phosphate; Heptadecanoyl-CoA; Hydrogen Ion; LPA(10:0/0:0); NAD; NADH; PA(10:0/10:0); Phosphate; TG(10:0/10:0/17:0); Water

## References
PMID 8944226, PMID 3027100, PMID 3755721, PMID 3015943, PMID 11792863, PMID 11138012, PMID 16141072

Pathway: De Novo Triacylglycerol Biosynthesis TG(10:0/10:0/17:0) (SMP0101171, PW102211)